One subsystem of AGORA2 Escherichia coli KTE234, a genome-scale metabolic model of Escherichia coli KTE234, version 2.01: 35 reactions and 43 genes.

1. 2-Aryl-2-methylmalonate carboxy-lyase
   2-Aryl-2-methylmalonate + H+ ⇌ 2-Arylpropionate + CO2  (cytosol)
   Genes: WP_001283485.1 or A193_RS07905

2. alcophosphamide:NAD+ oxidoreductase
   Aldophosphamide + H+ + NADH ⇌ Alcophosphamide + NAD+  (cytosol)
   Genes: WP_000855625.1 or A193_RS01610 or A193_RS20100 or WP_071593905.1 or A193_RS18260 or WP_001058802.1 or A193_RS13760

3. 2-carboxybenzaldehyde dehydrogenase
   H2O + NAD+ + o-Formylbenzoic acid ⇌ 2 H+ + NADH + Phthalate  (cytosol)
   Genes: WP_000799956.1 or WP_001289165.1 or A193_RS02525

4. Cyclohexylamine:oxygen oxidoreductase (deaminating)
   Cyclohexylamine + H2O + O2 → Cyclohexanone + Hydrogen peroxide + Ammonium  (cytosol)
   Genes: A193_RS06945 or WP_001549498.1

5. (1-Hydroxycyclohexan-1-yl)acetyl-CoA cyclohexanone-lyase
   (1-Hydroxycyclohexan-1-yl)acetyl-CoA ⇌ Acetyl-CoA + Cyclohexanone + H+  (cytosol)
   Genes: A193_RS18130 or WP_001013499.1 or WP_001013515.1 or A193_RS18360

6. cyclic-imide amidohydrolase (decyclicizing)
   H2O + 2,5-Pyrroledione ⇌ H+ + Maleamate  (cytosol)
   Genes: WP_001549656.1

7. cis-3-Chloro-2-propene-1-ol:NAD+ oxidoreductase
   cis-3-Chloro-2-propene-1-ol + NAD+ ⇌ cis-3-Chloroallyl aldehyde + H+ + NADH  (cytosol)
   Genes: A193_RS13760 or WP_071593905.1 or A193_RS18260 or WP_001058802.1 or WP_000855625.1 or A193_RS01610 or A193_RS20100

8. Cephalosporin-C acetylhdrolase
   Cephalosporin C + H2O ⇌ Acetate + Deacetylcephalosporin C + H+  (cytosol)
   Genes: WP_001336442.1 or WP_001549674.1

9. Dichloromethane chloride-lyase (chloride-hydrolysing)
   Dichloromethane + H2O ⇌ 2 Hydrochloric Acid + formaldehyde  (cytosol)
   Genes: A193_RS22590 or WP_000281680.1 or A193_RS04485

10. formaldehyde:NAD+ oxidoreductase (mycothiol-formylating)
   formaldehyde + Mycothiol + NAD+ ⇌ H+ + NADH + S-Formylmycothiol  (cytosol)
   Genes: A193_RS02525 or WP_000799956.1 or WP_001289165.1

11. 5,6-dihydro-5-fluorouracil amidohydrolase
   5,6-Dihydro-5-fluorouracil + H2O ⇌ alpha-Fluoro-beta-ureidopropionic acid + H+  (cytosol)
   Genes: A193_RS20710

12. 5-deoxy-5-fluorocytidine aminohydrolase
   5-Deoxy-5-fluorocytidine + H2O + H+ ⇌ 5-Deoxy-5-fluorouridine + Ammonium  (cytosol)
   Genes: A193_RS17320

13. N-Formimino-L-aspartate iminohydrolase
   H2O + N-Formimino-L-aspartate ⇌ N-Formyl-L-aspartate + Ammonium  (cytosol)
   Genes: A193_RS17385

14. ATP:5-fluorodeoxyuridine 5-phosphotransferase
   5-Fluorodeoxyuridine + ATP ⇌ 5-Fluorodeoxyuridine monophosphate + ADP  (cytosol)
   Genes: WP_001173673.1

15. ATP:5-fluorouridine 5-phosphotransferase
   5-Fluorouridine + ATP ⇌ 5-Fluorouridine monophosphate + ADP  (cytosol)
   Genes: WP_000808374.1 or A193_RS05625

16. 5-fluorouridine monophosphate:diphosphate phospho-alpha-D-ribosyl-transferase
   5-Fluorouracil + H+ + 5-Phospho-alpha-D-ribose 1-diphosphate ⇌ 5-Fluorouridine monophosphate + Diphosphate  (cytosol)
   Genes: WP_000334220.1 or A193_RS08440

17. ATP:guanidinoethyyl-methyl-phosphate phosphotransferase
   ATP + Guanidinoethyl methyl phosphate ⇌ ADP + H+ + N-Phosphoguanidinoethyl methyl phosphate  (cytosol)
   Genes: A193_RS14085 or WP_000529565.1 or A193_RS07340

18. 4-Hydroxybenzoylformate carboxy-lyase
   4-Hydroxybenzoylformate + H+ ⇌ 4-Hydroxybenzaldehyde (iJN746) + CO2  (cytosol)
   Genes: A193_RS11095

19. Trichloroethanol:NAD+ Oxidoreductase, EC 1.1.1.1
   Chloral Hydrate + H+ + NADH → Trichloroethanol + H2O + NAD+  (cytosol)
   Genes: WP_071593905.1 or A193_RS18260 or WP_001058802.1 or A193_RS13760 or WP_000855625.1 or A193_RS20100 or A193_RS01610

20. 4-Hydroxymethylsalicylaldehyde: NAD+ Oxidoreductase
   2-Hydroxy-4-hydroxymethyl-benzaldehyde + H2O + NAD+ ⇌ 4-Hydroxymethylsalicylate + 2 H+ + NADH  (cytosol)
   Genes: WP_001289165.1 or WP_000799956.1 or A193_RS02525

21. 1-Hydroxy-2-naphthaldehyde: NAD+ Oxidoreductase
   1-Hydroxy-2-naphthaldehyde + H2O + NAD+ ⇌ 1-Hydroxy-2-naphthoate + 2 H+ + NADH  (cytosol)
   Genes: A193_RS02525 or WP_001289165.1 or WP_000799956.1

22. 2-hydroxy-6-oxocyclohexane-1-carbonyl-CoA hydrolase (decyclizing)
   6-Oxo-2-hydroxycyclohexane-1-carboxyl-CoA + H2O ⇌ 3-Hydroxypimelyl-CoA + H+  (cytosol)
   Genes: A193_RS18115 or A193_RS09205 or WP_000419043.1

23. 4-hydroxy-5-phenyltetrahydro-1,3-oxazin-2-one:NAD+ oxidoreductase
   4-Hydroxy-5-phenyltetrahydro-1,3-oxazin-2-one + NAD+ ⇌ 5-Phenyl-1,3-oxazinane-2,4-dione + H+ + NADH  (cytosol)
   Genes: WP_000855625.1 or A193_RS01610 or A193_RS20100 or A193_RS13760 or WP_071593905.1 or A193_RS18260 or WP_001058802.1

24. 3-Isopropylbut-3-enoyl-CoA thioesterase
   3-Isopropylbut-3-enoyl-CoA + H2O ⇌ 3-Isopropylbut-3-enoic acid + CoA + 2 H+  (cytosol)
   Genes: A193_RS18115 or WP_000419043.1 or A193_RS09205

25. 2-Ketocyclohexane-1-carboxyl-CoA Hydrolase
   2-Oxocyclohexane-1-carbonyl-CoA + H2O ⇌ 2 H+ + Pimeloyl-CoA  (cytosol)
   Genes: A193_RS18115 or WP_000419043.1 or A193_RS09205

26. ATP:5-methyldeoxycytidine-5-phosphate phosphotransferase
   ATP + Deoxy-5-methylcytidylate ⇌ 5-Methyldeoxycytidine diphosphate + ADP  (cytosol)
   Genes: WP_000224573.1

27. 3-Methylsalicylaldehyde: NAD+ Oxidoreductase
   H2O + 2-Hydroxy-3-methylbenzaldehyde + NAD+ ⇌ 3-Methylsalicylate + 2 H+ + NADH  (cytosol)
   Genes: A193_RS02525 or WP_001289165.1 or WP_000799956.1

28. 1-Naphthaldehyde: NAD+ Oxidoreductase
   1-Naphthaldehyde + H2O + NAD+ ⇌ alpha-Naphthoic acid + 2 H+ + NADH  (cytosol)
   Genes: WP_001289165.1 or WP_000799956.1 or A193_RS02525

29. 2-Naphthaldehyde: NAD+ Oxidoreductase
   2-Naphthaldehyde + H2O + NAD+ ⇌ beta-Naphthoic acid + 2 H+ + NADH  (cytosol)
   Genes: WP_001289165.1 or WP_000799956.1 or A193_RS02525

30. Penicillin hydrolase
   H2O + Penicillin ⇌ H+ + Penicilloic acid  (cytosol)
   Genes: A193_RS20710

31. Penicillin G Hydrolase
   H2O + Penicillin G → Benzylpenicilloic acid + H+  (cytosol)
   Genes: A193_RS20710

32. 2-phenyl-1,3-propanediol monocarbamate:NAD+ oxidoreductase
   2-Phenyl-1,3-propanediol monocarbamate + NAD+ ⇌ 3-Carbamoyl-2-phenylpropionaldehyde + H+ + NADH  (cytosol)
   Genes: A193_RS20100 or A193_RS01610 or WP_000855625.1 or WP_001058802.1 or WP_071593905.1 or A193_RS18260 or A193_RS13760

33. trans-3-Chloro-2-propene-1-ol:NAD+ oxidoreductase
   NAD+ + trans-3-Chloro-2-propene-1-ol ⇌ H+ + NADH + trans-3-Chloroallyl aldehyde  (cytosol)
   Genes: A193_RS13760 or A193_RS18260 or WP_071593905.1 or WP_001058802.1 or WP_000855625.1 or A193_RS20100 or A193_RS01610

34. 6-thioinosine 5-monophosphate:NAD+ oxidoreductase
   6-Thioinosine 5-monophosphate + H2O + NAD+ ⇌ 6-Thioxanthine 5-monophosphate + H+ + NADH  (cytosol)
   Genes: WP_001299507.1

35. ATP:viomycin O-phosphotransferase
   ATP + Viomycin ⇌ ADP + H+ + O-Phosphoviomycin  (cytosol)
   Genes: WP_000002907.1 or A193_RS21450

Subsystem: Xenobiotics metabolism